One subsystem of Gut microbiome atlas model msp_0537, a genome-scale metabolic model of Alistipes sp. An31A & Marseille-P5061 & UBA1813 (metagenomic species pangenome msp_0537): 10 reactions.
The model file names no subsystems; reactions are grouped by the subsystem or pathway that their identifiers have in BiGG, VMH, KEGG or MetaCyc, so a group may be only a fragment of its pathway.

1. sn-Glycero-3-phosphocholine glycerophosphohydrolase, EC 3.1.4.2, 3.1.4.46
   H2O + Glycerophosphocholine => Glycerol-3-phosphate + Choline  (cytosol)

2. sn-Glycerol-3-phosphate:(acceptor) 2-oxidoreductase, EC 1.1.99.5
   FAD + Glycerol-3-phosphate <=> Glycerone-phosphate + FADH2  (cytosol)

3. sn-Glycerol-3-phosphate:NAD+ 2-oxidoreductase, EC 1.1.1.8, 1.1.1.94, 1.1.1.261
   NADH + H+ + Glycerone-phosphate => NAD + Glycerol-3-phosphate  (cytosol)

4. CDPdiacylglycerol:sn-glycerol-3-phosphate 3-phosphatidyltransferase, EC 2.7.8.5
   Glycerol-3-phosphate + CDP-diacylglycerol => CMP + Phosphatidylglycerophosphate  (cytosol)

5. Phosphatidylglycerophosphate phosphohydrolase, EC 3.1.3.27
   H2O + Phosphatidylglycerophosphate => Phosphate + H+ + Phosphatidylglycerol  (cytosol)

6. cardiolipin synthase, EC 2.7.8.-
   2 Phosphatidylglycerol <=> Glycerol + Cardiolipin  (cytosol)

7. sn-Glycerol-3-phosphate:NADP+ 2-oxidoreductase, EC 1.1.1.261, 1.1.1.94
   NADPH + H+ + Glycerone-phosphate => NADP + Glycerol-3-phosphate  (cytosol)

8. sn-Glycero-3-phosphoethanolamine glycerophosphohydrolase, EC 3.1.4.2, 3.1.4.46
   H2O + Glycerophosphoethanolamine => Glycerol-3-phosphate + Aminoethanol  (cytosol)

9. CTP:phosphatidate cytidyltransferase, EC 2.7.7.41
   CTP + 1,2-diacyl-sn-glycerol 3-phosphate <=> PPi + CDP-diacylglycerol  (cytosol)

10. Phsophatidyl-L-serine carboxy-lyase, EC 4.1.1.65
   H+ + ps_BS => CO2 + Phosphatidylethanolamine  (cytosol)

Subsystem: Glycerophospholipid metabolism